Porphyrin and chlorophyll metabolism in Erysipelothrix larvae
Subsystem of 1514105.0 (lanl/friendlyNets), a genome-scale metabolic model of Erysipelothrix larvae. It holds 15 reactions and 1 gene.
The model file names no subsystems; reactions are grouped by the subsystem or pathway that their identifiers have in BiGG, VMH, KEGG or MetaCyc, so a group may be only a fragment of its pathway.

reaction | equation | compartment | EC | gene rule | PMID
ATP:cobinamide Cobeta-adenosyltransferase | ATP + H+ + Cobinamide -> Triphosphate + Adenosyl cobinamide | cytosol | 2.5.1.17 | - | -
Adenosyl cobinamide kinase | Adenosyl cobinamide + ATP -> Adenosyl cobinamide phosphate + ADP + H+ | cytosol | 2.7.1.156 | - | -
Adenosyl cobinamide phosphate guanyltransferase | GTP + Adenosyl cobinamide phosphate -> Adenosylcobinamide-GDP + PPi + H+ | cytosol | 2.7.7.62 | - | -
Adenosylcobalamin 5'-phosphate synthase | alpha-Ribazole + Adenosylcobinamide-GDP -> H+ + GMP + Calomide | cytosol | 2.7.8.26 | - | -
Nicotinate-nucleotide:dimethylbenzimidazole phospho-D-ribosyltransferase | Nicotinate ribonucleotide + Dimethylbenzimidazole -> H+ + Niacin + alpha-Ribazole 5'-phosphate | cytosol | 2.4.2.21 | - | -
alpha-ribazole 5-phosphate phosphatase | alpha-Ribazole 5'-phosphate + H2O -> alpha-Ribazole + Phosphate | cytosol | 3.1.3.73 | - | -
L-Glutamate:tRNA(Glu) ligase (AMP-forming) | tRNA-Glu + ATP + L-Glutamate -> L-Glutamyl-tRNA-Glu + PPi + AMP + H+ | cytosol | 6.1.1.17, 6.1.1.24 | WP_067634369.1 or WP_067634369.1 | -
L-glutamate-semialdehyde: NADP+ oxidoreductase(L-glutamyl-tRNA(Glu)-forming) | NADPH + H+ + L-Glutamyl-tRNA-Glu -> NADP + L-Glutamate1-semialdehyde + tRNA-Glu | cytosol | 1.2.1.70 | - | -
(S)-4-Amino-5-oxopentanoate 4,5-aminomutase | L-Glutamate1-semialdehyde -> 5-Aminolevulinate | cytosol | 5.4.3.8 | - | -
5-aminolevulinate hydro-lyase (adding 5-aminolevulinate and cyclizing; porphobilinogen-forming) | 2 5-Aminolevulinate -> 2 H2O + H+ + Porphobilinogen | cytosol | 4.2.1.24 | - | -
porphobilinogen:(4-[2-carboxyethyl]-3-[carboxymethyl]pyrrol-2-yl)methyltransferase (hydrolysing) | 4 Porphobilinogen + H2O -> Hydroxymethylbilane + 4 NH3 | cytosol | 2.5.1.61, 4.3.1.8 | - | -
Hydroxymethylbilane hydro-lyase(cyclizing) | Hydroxymethylbilane -> UroporphyrinogenIII + H2O | cytosol | 4.2.1.75 | - | -
S-Adenosyl-L-methionine:uroporphyrin-III C-methyltransferase | 2 S-Adenosyl-L-methionine + UroporphyrinogenIII -> 2 S-Adenosyl-homocysteine + H+ + Precorrin 2 | cytosol | 2.1.1.107 | - | -
S-Adenosyl-L-methionine:uroporphyrin-III C-methyltransferase | Precorrin 2 + NAD -> Sirohydrochlorin + NADH + 2 H+ | cytosol | 1.3.1.76 | - | -
S-Adenosyl-L-methionine:uroporphyrin-III C-methyltransferase | Sirohydrochlorin + Fe2+ -> 2 H+ + Siroheme | cytosol | 4.99.1.4 | - | -